Glyoxylate and dicarboxylate metabolism in Salmonella enterica subsp enterica serovar Enteritidis str CDC 2010K 1575
Subsystem of AGORA2 Salmonella enterica subsp enterica serovar Enteritidis str CDC 2010K 1575, a genome-scale metabolic model of Salmonella enterica subsp enterica serovar Enteritidis str CDC 2010K 1575, version 2.01. It holds 11 reactions and 20 genes.

reaction | equation | compartment | EC | gene rule | PMID
FORAMD: formamidase | Formamide + H2O → Formate + Ammonium | cytosol | 3.5.1.49 | - | -
FDH: Formate Dehydrogenase | Formate + NAD+ → CO2 + NADH | cytosol | 1.2.1.2 | SEEE1575_RS45290 or SEEE1575_RS0123900 or SEEE1575_RS45295 or (SEEE1575_RS25795 or SEEE1575_RS25800) or SEEE1575_RS25810 or SEEE1575_RS25805 or SEEE1575_RS25790 | -
GLXS: Glyoxylate synthase, reversible | CoA + H+ + L-malate ⇌ Acetyl-CoA + glyoxylate + H2O | cytosol | 2.3.3.9 | 886725.3.500_44.peg | -
GLXCL: glyoxalate carboligase | 2 glyoxylate + H+ → 2-Hydroxy-3-oxopropanoate + CO2 | cytosol | 4.1.1.47 | SEEE1575_RS30185 | -
HPYRI: hydroxypyruvate isomerase | 3-hydroxypyruvate ⇌ 2-Hydroxy-3-oxopropanoate | cytosol | 5.3.1.22 | SEEE1575_RS35370 or SEEE1575_RS30180 | -
TRSAR: tartronate semialdehyde reductase irreversible | 2-Hydroxy-3-oxopropanoate + H+ + NADH → D-glycerate + NAD+ | cytosol | - | SEEE1575_RS30175 or SEEE1575_RS33685 | -
TRSARry: tartronate semialdehyde reductase, NADP | 2-Hydroxy-3-oxopropanoate + H+ + NADPH ⇌ D-glycerate + NADP+ | cytosol | 1.1.1.60 | SEEE1575_RS33685 or SEEE1575_RS30175 | -
GLXO1: Glyoxylate Oxidase | glyoxylate + H2O + NAD+ → 2 H+ + NADH + oxalate(2-) | cytosol | - | SEEE1575_RS34270 | -
LCARS: lacaldehyde reductase (S-propane-1,2-diol forming) | H+ + (S)-lactaldehyde + NADH ⇌ (S)-propane-1,2-diol + NAD+ | cytosol | 1.1.1.77 | SEEE1575_RS35055 | -
PGLYCP: Phosphoglycolate Phosphatase | 2-phosphonatoglycolate(3-) + H2O → glycolate + phosphate | cytosol | 3.1.3.18 | SEEE1575_RS24100 | -
TARTD: L(+)-tartrate dehydratase | L-tartrate → H2O + Oxaloacetate | cytosol | 4.2.1.32 | SEEE1575_RS33175 or (SEEE1575_RS33170 or SEEE1575_RS46620) | -